Cysteine Metabolism in an organism or community that the file does not name
Subsystem of Pan_Lac_Representatives-bigg2-Ila (Chrats-Melkonian/mi_cheese), a genome-scale metabolic model of an organism or community that the file does not name. It holds 4 reactions and 3 genes.

reaction | equation | compartment | EC | gene rule | PMID
Serine O-acetyltransferase | Acetyl-CoA + L-Serine <-> O-Acetyl-L-serine + CoA | cytosol | 2.3.1.30 | OG823_CHCC6086_02527 | -
Cysteine synthase | Hydrogen sulfide + O-Acetyl-L-serine -> Acetate + L-Cysteine + H+ | cytosol | 2.5.1.47, 2.5.1.65 | OG17_CHCC13371_01546 or unknown gene | -
Cysteine Desulfhydrase | H2O + L-Cysteine -> Pyruvate + Hydrogen sulfide + Ammonium | cytosol | 4.4.1.1, 4.4.1.28, 4.4.1.8 | OG543_CHCC3370_01694 | -
Cystathionine b-lyase | H2O + L-Cystathionine -> Pyruvate + L-Homocysteine + Ammonium | cytosol | 4.4.1.8 | OG543_CHCC3370_01694 | -

Genes: OG543_CHCC3370_01694, OG17_CHCC13371_01546, OG823_CHCC6086_02527